One subsystem of SRR9274689.asm1 (Gibbons-Lab/2021_microbiome_course_data), a genome-scale metabolic model of an organism or community that the file does not name: 15 reactions and 19 genes.
The model file names no subsystems; reactions are grouped by the subsystem or pathway that their identifiers have in BiGG, VMH, KEGG or MetaCyc, so a group may be only a fragment of its pathway.

1. (S)-alpha-hydroxyglutarate dehydrogenase, EC 1.1.1.272, 1.1.1.399
   (S)-2-Hydroxyglutarate + NAD+ <-> 2-Oxoglutarate + H+ + NADH  (cytosol)
   Genes: k141_192_154

2. D-serine dehydrogenase
   NADP+ + D-Serine <-> 2-Aminomalonate semialdehyde + H+ + NADPH  (cytosol)
   Genes: k141_144_17

3. L-serine dehydrogenase, EC 1.1.1.276
   NADP+ + L-Serine <-> 2-Aminomalonate semialdehyde + H+ + NADPH  (cytosol)
   Genes: k141_144_17

4. Glycerate kinase, EC 2.7.1.165, 2.7.1.31
   ATP + (R)-Glycerate -> D-Glycerate 2-phosphate + ADP + H+  (cytosol)
   Genes: k141_71_11

5. Homoserine dehydrogenase  NADH   irreversible, EC 1.1.1.3
   L-Aspartate 4-semialdehyde + H+ + NADH -> L-Homoserine + NAD+  (cytosol)
   Genes: k141_73_37

6. Phosphoglycerate dehydrogenase, EC 1.1.1.95
   3-Phospho-D-glycerate + NAD+ -> 3-Phosphohydroxypyruvate + H+ + NADH  (cytosol)
   Genes: k141_159_28 or k141_183_25 or k141_192_102 or k141_192_154 or (k141_159_28 and k141_192_154)

7. Phosphoserine transaminase, EC 2.6.1.52
   3-Phosphohydroxypyruvate + L-Glutamate -> 2-Oxoglutarate + O-Phospho-L-serine  (cytosol)
   Genes: k141_192_103

8. Phosphoserine phosphatase (L-serine), EC 3.1.3.3
   H2O + O-Phospho-L-serine -> Phosphate + L-Serine  (cytosol)
   Genes: k141_174_9

9. Glycine hydroxymethyltransferase, reversible, EC 2.1.2.1
   L-Serine + 5,6,7,8-Tetrahydrofolate <-> Glycine + H2O + 5,10-Methylenetetrahydrofolate  (cytosol)
   Genes: k141_230_18

10. Glycine C-acetyltransferase, EC 2.3.1.29, 2.3.1.37
   Acetyl-CoA + Glycine <-> L-2-Amino-3-oxobutanoate + CoA  (cytosol)
   Genes: k141_272_14

11. L-serine deaminase, EC 4.3.1.15, 4.3.1.17, 4.3.1.19
   L-Serine -> Ammonium + Pyruvate  (cytosol)
   Genes: k141_199_22 or k141_275_46

12. Phospho-L-serine phosphatase (periplasmic), EC 3.1.3.3
   H2O + O-Phospho-L-serine -> Phosphate + L-Serine  (periplasm)
   Genes: k141_237_83

13. Sarcosine oxidase, EC 1.5.3.1
   H2O + O2 + Sarcosine -> Formaldehyde + Glycine + Hydrogen peroxide  (cytosol)
   Genes: k141_64_21

14. D-serine deaminase, EC 4.3.1.18
   D-Serine -> Ammonium + Pyruvate  (cytosol)
   Genes: k141_275_46

15. L-threonine dehydrogenase, EC 1.1.1.103
   NAD+ + L-Threonine -> L-2-Amino-3-oxobutanoate + H+ + NADH  (cytosol)
   Genes: k141_19_27 or k141_227_7 or k141_272_15 or k141_64_17

Genes: k141_192_154, k141_144_17, k141_230_18, k141_272_14, k141_71_11, k141_73_37, k141_159_28, k141_183_25, k141_192_102, k141_192_103, k141_174_9, k141_237_83, k141_64_21, k141_275_46, k141_199_22, k141_19_27, k141_227_7, k141_272_15, k141_64_17

Subsystem: Glycine and Serine Metabolism